# De Novo Triacylglycerol Biosynthesis TG(22:1(13Z)/18:1(9Z)/24:1(15Z)) (SMP0172363, PW174032)

Organism: Rattus norvegicus
Category: Metabolite Pathway / Metabolic
Propagated by homology from SMP0023540

## Reactions among these elements
1. Dihydroxyacetone phosphate + NADH => Glycerol 3-phosphate + NAD; catalysed by Glycerol-3-phosphate dehydrogenase [NAD(+)], cytoplasmic
2. Erucoyl-CoA + Glycerol 3-phosphate => Coenzyme A + LysoPA(22:1(13Z)/0:0); catalysed by Glycerol-3-phosphate acyltransferase (Gpat2)
3. LysoPA(22:1(13Z)/0:0) + Oleoyl-CoA => Coenzyme A + PA(22:1(13Z)/18:1(9Z)); catalysed by 1-Acyl-sn-glycerol-3-phosphate acyltransferase
4. PA(22:1(13Z)/18:1(9Z)) + Water => DG(22:1(13Z)/18:1(9Z)/0:0) + Phosphate; catalysed by Phosphatidate phosphatase
5. DG(22:1(13Z)/18:1(9Z)/0:0) + Nervonoyl-CoA => TG(22:1(13Z)/18:1(9Z)/24:1(15Z)) + Coenzyme A; catalysed by Diacylglycerol O-acyltransferase

## Proteins
Glycerol-3-phosphate dehydrogenase [NAD(+)], cytoplasmic (Gpd1, Q5I0F4)

## Metabolites
Coenzyme A; DG(22:1(13Z)/18:1(9Z)/0:0); Dihydroxyacetone phosphate; Erucoyl-CoA; Glycerol 3-phosphate; Hydrogen Ion; LysoPA(22:1(13Z)/0:0); NAD; NADH; Nervonoyl-CoA; Oleoyl-CoA; PA(22:1(13Z)/18:1(9Z)); Phosphate; TG(22:1(13Z)/18:1(9Z)/24:1(15Z)); Water

## Description
A triglyceride (TG, triacylglycerol, TAG, or triacylglyceride) is an ester derived from glycerol and three fatty acids. Triglycerides are the main constituents of body fat in humans and other animals, as well as vegetable fat. They are also present in the blood to enable the bidirectional transference of adipose fat and blood glucose from the liver, and are a major component of human skin oils. (Wikipedia) De novo biosynthesis of triglycerides is also known as the phosphatidic acid pathway, and it is mainly associated with the liver and adipose tissue. All membrane-localized enzymes are coloured dark green in the image. First, dihydroxyacetone phosphate (or glycerone phosphate) from glycolysis is used by the cytosolic enzyme glycerol-3-phosphate dehydrogenase [NAD(+)] to synthesize sn-glycerol 3-phosphate. Second, the mitochondrial outer membrane enzyme glycerol-3-phosphate acyltransferase esterifies an acyl-group to the sn-1 position of sn-glycerol 3-phosphate to form 1-acyl-sn-glycerol 3-phosphate (lysophosphatidic acid or LPA). The next three steps are localized to the endoplasmic reticulum membrane. The enzyme 1-acyl-sn-glycerol-3-phosphate acyltransferase converts LPA into phosphatidic acid (1,2-diacyl-sn-glycerol 3-phosphate) by esterifying an acyl-group to the sn-2 position of the glycerol backbone. Next, magnesium-dependent phosphatidate phosphatase catalyzes the conversion of phosphatidic acid into diacylglycerol. Last, the enzyme diacylglycerol O-acyltransferase synthesizes triacylglycerol from diacylglycerol and a fatty acyl-CoA.

## References
PMID 15057822, PMID 22673903